A KEGG organism pathway
Organism: Limnohabitans sp. YIMB22184 (Prokaryotes > Bacteria > Betaproteobacteria > Limnohabitans)
The steps and any description are KEGG's general ones. This genome's genes are matched to them by orthology.
Only part of this genome's gene assignments is listed here.

[Reactions]
- (R)-Methylmalonyl-CoA <=> Succinyl-CoA (R00833, EC 5.4.99.2). Catalysed by methylmalonyl-CoA mutase: scpA (ACHEXL_04245).
- (Z)-But-2-ene-1,2,3-tricarboxylate <=> (2S,3R)-3-Hydroxybutane-1,2,3-tricarboxylate. (2S,3R)-3-Hydroxybutane-1,2,3-tricarboxylate <=> (Z)-But-2-ene-1,2,3-tricarboxylate + H2O (R04425, EC 4.2.1.99). Catalysed by aconitate hydratase 2 / 2-methylisocitrate dehydratase: acnB (ACHEXL_09535).
- (2S,3R)-3-Hydroxybutane-1,2,3-tricarboxylate <=> Succinate. (2S,3R)-3-Hydroxybutane-1,2,3-tricarboxylate <=> Pyruvate + Succinate (R00409, EC 4.1.3.30). Catalysed by isocitrate/methylisocitrate lyase: aceA (ACHEXL_05840).
- Enzyme N6-(dihydrolipoyl)lysine => Enzyme N6-(lipoyl)lysine. Enzyme N6-(dihydrolipoyl)lysine + NAD+ <=> Enzyme N6-(lipoyl)lysine + NADH + H+ (R07618, EC 1.8.1.4). Catalysed by dihydrolipoyl dehydrogenase: lpdA (ACHEXL_06245), lpdA (ACHEXL_06745).
- Acetyl-CoA => Malonyl-CoA. ATP + Acetyl-CoA + HCO3- <=> ADP + Orthophosphate + Malonyl-CoA (R00742, EC 6.4.1.2). Catalysed by acetyl-CoA carboxylase, biotin carboxylase subunit: accC (ACHEXL_11005); acetyl-CoA carboxylase carboxyl transferase subunit beta: accD (ACHEXL_09640).
- Succinate <=> Succinyl-CoA. ATP + Succinate + CoA <=> ADP + Orthophosphate + Succinyl-CoA (R00405, EC 6.2.1.5). Catalysed by succinyl-CoA synthetase alpha subunit: sucD (ACHEXL_13735); succinyl-CoA synthetase beta subunit: sucC (ACHEXL_13740).

Name of this pathway: Propanoate metabolism - Limnohabitans sp. YIMB22184
KEGG pathway liy00640
Class: Metabolism > Carbohydrate metabolism
